A KEGG organism pathway
Organism: Chlamydia pneumoniae AR39 (Prokaryotes > Bacteria > Chlamydiota > Chlamydia)
Derived from the reference map by orthology, which does not show that the pathway is active here.

Reaction sequence 1
Step 1: Acetyl-[acyl-carrier protein] + Malonyl-[acyl-carrier protein] => Acetoacetyl-[acp]. Acetyl-[acyl-carrier protein] + Malonyl-[acyl-carrier protein] <=> Acetoacetyl-[acp] + CO2 + Acyl-carrier protein (R04355, EC 2.3.1.179). Catalysed by 3-oxoacyl-[acyl-carrier-protein] synthase II: CP_0950.
Step 2: Acetoacetyl-[acp] <=> (3R)-3-Hydroxybutanoyl-[acyl-carrier protein]. (3R)-3-Hydroxybutanoyl-[acyl-carrier protein] + NADP+ <=> Acetoacetyl-[acp] + NADPH + H+ (R04533, EC 1.1.1.100). Catalysed by 3-oxoacyl-[acyl-carrier protein] reductase: CP_0462.
Step 3: (3R)-3-Hydroxybutanoyl-[acyl-carrier protein] <=> But-2-enoyl-[acyl-carrier protein]. (3R)-3-Hydroxybutanoyl-[acyl-carrier protein] <=> But-2-enoyl-[acyl-carrier protein] + H2O (R04428, EC 4.2.1.59). Catalysed by 3-hydroxyacyl-[acyl-carrier-protein] dehydratase: CP_0096.
Step 4: But-2-enoyl-[acyl-carrier protein] <=> Butyryl-[acp]. Butyryl-[acp] + NAD+ <=> But-2-enoyl-[acyl-carrier protein] + NADH + H+ (R04429, EC 1.3.1.9). Catalysed by enoyl-[acyl-carrier protein] reductase I: CP_0349. Alternatively: Butyryl-[acp] + NADP+ <=> But-2-enoyl-[acyl-carrier protein] + NADPH + H+ (R04430, EC 1.3.1.10). Catalysed by enoyl-[acyl-carrier protein] reductase I: CP_0349.
Step 5: Butyryl-[acp] + Malonyl-[acyl-carrier protein] => 3-Oxohexanoyl-[acp]. Butyryl-[acp] + Malonyl-[acyl-carrier protein] <=> 3-Oxohexanoyl-[acp] + CO2 + Acyl-carrier protein (R04952, EC 2.3.1.179). Catalysed by 3-oxoacyl-[acyl-carrier-protein] synthase II: CP_0950.
Step 6: 3-Oxohexanoyl-[acp] <=> (3R)-3-Hydroxyhexanoyl-[acyl-carrier protein]. (3R)-3-Hydroxyhexanoyl-[acyl-carrier protein] + NADP+ <=> 3-Oxohexanoyl-[acp] + NADPH + H+ (R04953, EC 1.1.1.100). Catalysed by 3-oxoacyl-[acyl-carrier protein] reductase: CP_0462.
Step 7: (3R)-3-Hydroxyhexanoyl-[acyl-carrier protein] <=> trans-Hex-2-enoyl-[acp]. (3R)-3-Hydroxyhexanoyl-[acyl-carrier protein] <=> trans-Hex-2-enoyl-[acp] + H2O (R04954, EC 4.2.1.59). Catalysed by 3-hydroxyacyl-[acyl-carrier-protein] dehydratase: CP_0096.
Step 8: trans-Hex-2-enoyl-[acp] <=> Hexanoyl-[acp]. Hexanoyl-[acp] + NAD+ <=> trans-Hex-2-enoyl-[acp] + NADH + H+ (R04955, EC 1.3.1.9). Catalysed by enoyl-[acyl-carrier protein] reductase I: CP_0349. Alternatively: Hexanoyl-[acp] + NADP+ <=> trans-Hex-2-enoyl-[acp] + NADPH + H+ (R04956, EC 1.3.1.10). Catalysed by enoyl-[acyl-carrier protein] reductase I: CP_0349.
Step 9: Hexanoyl-[acp] + Malonyl-[acyl-carrier protein] => 3-Oxooctanoyl-[acp]. Hexanoyl-[acp] + Malonyl-[acyl-carrier protein] <=> 3-Oxooctanoyl-[acp] + CO2 + Acyl-carrier protein (R04957, EC 2.3.1.179). Catalysed by 3-oxoacyl-[acyl-carrier-protein] synthase II: CP_0950.
Step 10: 3-Oxooctanoyl-[acp] <=> (3R)-3-Hydroxyoctanoyl-[acyl-carrier protein]. (3R)-3-Hydroxyoctanoyl-[acyl-carrier protein] + NADP+ <=> 3-Oxooctanoyl-[acp] + NADPH + H+ (R04536, EC 1.1.1.100). Catalysed by 3-oxoacyl-[acyl-carrier protein] reductase: CP_0462.
Step 11: (3R)-3-Hydroxyoctanoyl-[acyl-carrier protein] <=> trans-Oct-2-enoyl-[acp]. (3R)-3-Hydroxyoctanoyl-[acyl-carrier protein] <=> trans-Oct-2-enoyl-[acp] + H2O (R04537, EC 4.2.1.59). Catalysed by 3-hydroxyacyl-[acyl-carrier-protein] dehydratase: CP_0096.
Step 12: trans-Oct-2-enoyl-[acp] <=> Octanoyl-[acp]. Octanoyl-[acp] + NAD+ <=> trans-Oct-2-enoyl-[acp] + NADH + H+ (R04958, EC 1.3.1.9). Catalysed by enoyl-[acyl-carrier protein] reductase I: CP_0349. Alternatively: Octanoyl-[acp] + NADP+ <=> trans-Oct-2-enoyl-[acp] + NADPH + H+ (R04959, EC 1.3.1.10). Catalysed by enoyl-[acyl-carrier protein] reductase I: CP_0349.
Step 13: Octanoyl-[acp] + Malonyl-[acyl-carrier protein] => 3-Oxodecanoyl-[acp]. Octanoyl-[acp] + Malonyl-[acyl-carrier protein] <=> 3-Oxodecanoyl-[acp] + CO2 + Acyl-carrier protein (R04960, EC 2.3.1.179). Catalysed by 3-oxoacyl-[acyl-carrier-protein] synthase II: CP_0950.
Step 14: 3-Oxodecanoyl-[acp] <=> (3R)-3-Hydroxydecanoyl-[acyl-carrier protein]. (3R)-3-Hydroxydecanoyl-[acyl-carrier protein] + NADP+ <=> 3-Oxodecanoyl-[acp] + NADPH (R04534, EC 1.1.1.100). Catalysed by 3-oxoacyl-[acyl-carrier protein] reductase: CP_0462.
Step 15: (3R)-3-Hydroxydecanoyl-[acyl-carrier protein] <=> trans-Dec-2-enoyl-[acp]. (3R)-3-Hydroxydecanoyl-[acyl-carrier protein] <=> trans-Dec-2-enoyl-[acp] + H2O (R04535, EC 4.2.1.59). Catalysed by 3-hydroxyacyl-[acyl-carrier-protein] dehydratase: CP_0096.
Step 16: trans-Dec-2-enoyl-[acp] <=> Decanoyl-[acp]. Decanoyl-[acp] + NAD+ <=> trans-Dec-2-enoyl-[acp] + NADH + H+ (R04961, EC 1.3.1.9). Catalysed by enoyl-[acyl-carrier protein] reductase I: CP_0349. Alternatively: Decanoyl-[acp] + NADP+ <=> trans-Dec-2-enoyl-[acp] + NADPH + H+ (R04962, EC 1.3.1.10). Catalysed by enoyl-[acyl-carrier protein] reductase I: CP_0349.
Step 17: Decanoyl-[acp] + Malonyl-[acyl-carrier protein] => 3-Oxododecanoyl-[acp]. Decanoyl-[acp] + Malonyl-[acyl-carrier protein] <=> 3-Oxododecanoyl-[acp] + CO2 + Acyl-carrier protein (R04963, EC 2.3.1.179). Catalysed by 3-oxoacyl-[acyl-carrier-protein] synthase II: CP_0950.
Step 18: 3-Oxododecanoyl-[acp] <=> (3R)-3-Hydroxydodecanoyl-[acyl-carrier protein]. (3R)-3-Hydroxydodecanoyl-[acyl-carrier protein] + NADP+ <=> 3-Oxododecanoyl-[acp] + NADPH + H+ (R04964, EC 1.1.1.100). Catalysed by 3-oxoacyl-[acyl-carrier protein] reductase: CP_0462.
Step 19: (3R)-3-Hydroxydodecanoyl-[acyl-carrier protein] <=> trans-Dodec-2-enoyl-[acp]. (3R)-3-Hydroxydodecanoyl-[acyl-carrier protein] <=> trans-Dodec-2-enoyl-[acp] + H2O (R04965, EC 4.2.1.59). Catalysed by 3-hydroxyacyl-[acyl-carrier-protein] dehydratase: CP_0096.
Step 20: trans-Dodec-2-enoyl-[acp] <=> Dodecanoyl-[acyl-carrier protein]. Dodecanoyl-[acyl-carrier protein] + NAD+ <=> trans-Dodec-2-enoyl-[acp] + NADH + H+ (R04724, EC 1.3.1.9). Catalysed by enoyl-[acyl-carrier protein] reductase I: CP_0349. Alternatively: Dodecanoyl-[acyl-carrier protein] + NADP+ <=> trans-Dodec-2-enoyl-[acp] + NADPH + H+ (R04725, EC 1.3.1.10). Catalysed by enoyl-[acyl-carrier protein] reductase I: CP_0349.
Step 21: Dodecanoyl-[acyl-carrier protein] + Malonyl-[acyl-carrier protein] => 3-Oxotetradecanoyl-[acp]. Dodecanoyl-[acyl-carrier protein] + Malonyl-[acyl-carrier protein] <=> 3-Oxotetradecanoyl-[acp] + CO2 + Acyl-carrier protein (R04726, EC 2.3.1.179). Catalysed by 3-oxoacyl-[acyl-carrier-protein] synthase II: CP_0950.
Step 22: 3-Oxotetradecanoyl-[acp] <=> (3R)-3-Hydroxytetradecanoyl-[acyl-carrier protein]. (3R)-3-Hydroxytetradecanoyl-[acyl-carrier protein] + NADP+ <=> 3-Oxotetradecanoyl-[acp] + NADPH + H+ (R04566, EC 1.1.1.100). Catalysed by 3-oxoacyl-[acyl-carrier protein] reductase: CP_0462.
Step 23: (3R)-3-Hydroxytetradecanoyl-[acyl-carrier protein] <=> trans-Tetradec-2-enoyl-[acp]. (3R)-3-Hydroxytetradecanoyl-[acyl-carrier protein] <=> trans-Tetradec-2-enoyl-[acp] + H2O (R04568, EC 4.2.1.59). Catalysed by 3-hydroxyacyl-[acyl-carrier-protein] dehydratase: CP_0096.
Step 24: trans-Tetradec-2-enoyl-[acp] <=> Tetradecanoyl-[acp]. Tetradecanoyl-[acp] + NAD+ <=> trans-Tetradec-2-enoyl-[acp] + NADH + H+ (R04966, EC 1.3.1.9). Catalysed by enoyl-[acyl-carrier protein] reductase I: CP_0349. Alternatively: Tetradecanoyl-[acp] + NADP+ <=> trans-Tetradec-2-enoyl-[acp] + NADPH + H+ (R04967, EC 1.3.1.10). Catalysed by enoyl-[acyl-carrier protein] reductase I: CP_0349.
Step 25: Tetradecanoyl-[acp] + Malonyl-[acyl-carrier protein] => 3-Oxohexadecanoyl-[acp]. Tetradecanoyl-[acp] + Malonyl-[acyl-carrier protein] <=> 3-Oxohexadecanoyl-[acp] + CO2 + Acyl-carrier protein (R04968, EC 2.3.1.179). Catalysed by 3-oxoacyl-[acyl-carrier-protein] synthase II: CP_0950.
Step 26: 3-Oxohexadecanoyl-[acp] <=> (3R)-3-Hydroxypalmitoyl-[acyl-carrier protein]. (3R)-3-Hydroxypalmitoyl-[acyl-carrier protein] + NADP+ <=> 3-Oxohexadecanoyl-[acp] + NADPH + H+ (R04543, EC 1.1.1.100). Catalysed by 3-oxoacyl-[acyl-carrier protein] reductase: CP_0462.
Step 27: (3R)-3-Hydroxypalmitoyl-[acyl-carrier protein] <=> trans-Hexadec-2-enoyl-[acp]. (3R)-3-Hydroxypalmitoyl-[acyl-carrier protein] <=> trans-Hexadec-2-enoyl-[acp] + H2O (R04544, EC 4.2.1.59). Catalysed by 3-hydroxyacyl-[acyl-carrier-protein] dehydratase: CP_0096.
Step 28: trans-Hexadec-2-enoyl-[acp] <=> Hexadecanoyl-[acp]. Hexadecanoyl-[acp] + NAD+ <=> trans-Hexadec-2-enoyl-[acp] + NADH + H+ (R04969, EC 1.3.1.9). Catalysed by enoyl-[acyl-carrier protein] reductase I: CP_0349. Alternatively: Hexadecanoyl-[acp] + NADP+ <=> trans-Hexadec-2-enoyl-[acp] + NADPH + H+ (R04970, EC 1.3.1.10). Catalysed by enoyl-[acyl-carrier protein] reductase I: CP_0349.

Reaction sequence 2 (genes listed for only part of it)
Step 1: Acetyl-CoA <=> Malonyl-CoA. ATP + Acetyl-CoA + HCO3- <=> ADP + Orthophosphate + Malonyl-CoA (R00742, EC 6.4.1.2). Catalysed by acetyl-CoA carboxylase, biotin carboxylase subunit: CP_0586; acetyl-CoA carboxylase carboxyl transferase subunit alpha: CP_0340; acetyl-CoA carboxylase carboxyl transferase subunit beta: CP_0717; acetyl-CoA carboxylase biotin carboxyl carrier protein: CP_0585.
Step 2: Malonyl-CoA => Malonyl-[acyl-carrier protein]. Malonyl-CoA + Acyl-carrier protein <=> CoA + Malonyl-[acyl-carrier protein] (R01626, EC 2.3.1.39). Catalysed by [acyl-carrier-protein] S-malonyltransferase: CP_0461.
Step 3: From the substrate of step 1: Acetyl-CoA => Acetyl-[acyl-carrier protein]. Reaction R01624. No gene is listed for this step.
Step 4: Acetyl-[acyl-carrier protein] + Malonyl-[acyl-carrier protein] => Acetoacetyl-[acp]. Reaction R04355 (CP_0950), as in step 1 of reaction sequence 1.
  Alternative to steps 3-4: Acetyl-CoA + Malonyl-[acyl-carrier protein] => Acetoacetyl-[acp]. Acetyl-CoA + Malonyl-[acyl-carrier protein] <=> Acetoacetyl-[acp] + CoA + CO2 (R10707, EC 2.3.1.180). Catalysed by 3-oxoacyl-[acyl-carrier-protein] synthase III: CP_0460.

Further reactions
  Acyl-[acyl-carrier protein] + Malonyl-[acyl-carrier protein] => 3-Oxoacyl-[acyl-carrier protein]. Acyl-[acyl-carrier protein] + Malonyl-[acyl-carrier protein] <=> 3-Oxoacyl-[acyl-carrier protein] + CO2 + Acyl-carrier protein (R02768, EC 2.3.1.179). Catalysed by 3-oxoacyl-[acyl-carrier-protein] synthase II: CP_0950.
  3-Oxoacyl-[acyl-carrier protein] <=> (3R)-3-Hydroxyacyl-[acyl-carrier protein]. (3R)-3-Hydroxyacyl-[acyl-carrier protein] + NADP+ <=> 3-Oxoacyl-[acyl-carrier protein] + NADPH + H+ (R02767, EC 1.1.1.100). Catalysed by 3-oxoacyl-[acyl-carrier protein] reductase: CP_0462.
  (3R)-3-Hydroxyacyl-[acyl-carrier protein] <=> trans-2,3-Dehydroacyl-[acyl-carrier protein]. (3R)-3-Hydroxyacyl-[acyl-carrier protein] <=> trans-2,3-Dehydroacyl-[acyl-carrier protein] + H2O (R10208, EC 4.2.1.59). Catalysed by 3-hydroxyacyl-[acyl-carrier-protein] dehydratase: CP_0096.
  trans-2,3-Dehydroacyl-[acyl-carrier protein] <=> Acyl-[acyl-carrier protein]. Acyl-[acyl-carrier protein] + NAD+ <=> trans-2,3-Dehydroacyl-[acyl-carrier protein] + NADH + H+ (R01403, EC 1.3.1.9). Catalysed by enoyl-[acyl-carrier protein] reductase I: CP_0349.
  trans-2,3-Dehydroacyl-[acyl-carrier protein] <=> Acyl-[acyl-carrier protein]. Acyl-[acyl-carrier protein] + NADP+ <=> trans-2,3-Dehydroacyl-[acyl-carrier protein] + NADPH + H+ (R01404, EC 1.3.1.10). Catalysed by enoyl-[acyl-carrier protein] reductase I: CP_0349.
  Hexadecanoyl-[acp] + Malonyl-[acyl-carrier protein] => 3-Oxostearoyl-[acp]. Hexadecanoyl-[acp] + Malonyl-[acyl-carrier protein] <=> 3-Oxostearoyl-[acp] + Acyl-carrier protein + CO2 (R07762, EC 2.3.1.179). Catalysed by 3-oxoacyl-[acyl-carrier-protein] synthase II: CP_0950.
  3-Oxostearoyl-[acp] <=> (3R)-3-Hydroxyoctadecanoyl-[acyl-carrier protein]. 3-Oxostearoyl-[acp] + NADPH + H+ <=> (3R)-3-Hydroxyoctadecanoyl-[acyl-carrier protein] + NADP+ (R07763, EC 1.1.1.100). Catalysed by 3-oxoacyl-[acyl-carrier protein] reductase: CP_0462.
  (3R)-3-Hydroxyoctadecanoyl-[acyl-carrier protein] <=> (2E)-Octadecenoyl-[acp]. (3R)-3-Hydroxyoctadecanoyl-[acyl-carrier protein] <=> (2E)-Octadecenoyl-[acp] + H2O (R07764, EC 2.3.1.-, 4.2.1.-). Catalysed by 3-hydroxyacyl-[acyl-carrier-protein] dehydratase: CP_0096.
  (2E)-Octadecenoyl-[acp] <=> Octadecanoyl-[acyl-carrier protein]. (2E)-Octadecenoyl-[acp] + NADH + H+ <=> Octadecanoyl-[acyl-carrier protein] + NAD+ (R07765, EC 1.3.1.9). Catalysed by enoyl-[acyl-carrier protein] reductase I: CP_0349.

Other genes on the map
  CP_0463: acyl carrier protein [K02078]

Name of this pathway: Fatty acid biosynthesis - Chlamydia pneumoniae AR39
KEGG pathway cpa00061
Class: Metabolism > Lipid metabolism

Modules complete in this genome
  Fatty acid biosynthesis, initiation (M00082)
  Fatty acid biosynthesis, elongation (M00083)
